174.80 (emmamglass/PATHGENN): Arginine and proline metabolism
Organism: Leptospira borgpetersenii
23 reactions and 25 genes.
The model file names no subsystems; reactions are grouped by the subsystem or pathway that their identifiers have in BiGG, VMH, KEGG or MetaCyc, so a group may be only a fragment of its pathway.
Identifiers like gim:F1728_26440 are KEGG genes, often of other species, which seem to stand in for this genome's matching genes.

- (2S,4R)-2-amino-4-hydroxypentanedioate + 2-Oxoglutarate <=> (2R)-2-hydroxy-4-oxopentanedioate + L-Glutamate in the cytosol. L-erythro-4-Hydroxyglutamate:2-oxoglutarate aminotransferase (EC 2.6.1.1, 2.6.1.23), encoded by gim:F1728_26440 or nit:NAL212_1544 or metz:METMT2_0222 or pmut:DPM13_18890 or lbj:LBJ_1882.
- N-Acetylornithine + L-Glutamate <=> Ornithine + N-Acetyl-L-glutamate in the cytosol. 2-N-acetyl-L-ornithine:L-glutamate N-acetyltransferase (EC 2.3.1.35), encoded by lbj:LBJ_0184.
- Carbamoylphosphate + Ornithine => Phosphate + H+ + Citrulline in the cytosol. Carbamoyl-phosphate:L-ornithine carbamoyltransferase (EC 2.1.3.3), encoded by rgn:RGna_12855 or lbj:LBJ_2022.
- Ornithine + H+ => CO2 + Putrescine in the cytosol. Ornithine Decarboxylase (EC 4.1.1.17), encoded by nsh:GXM_10276.
- Acetyl-CoA + Putrescine => N-Acetylputrescine + CoA + H+ in the cytosol. Acetyl-Coa:Putrescine N-Acetyltransferase (EC 2.3.1.57), encoded by caby:Cabys_3246.
- N-Acetylputrescine + H2O + O2 => NH3 + H2O2 + N4-Acetylaminobutanal in the cytosol. N-Acetylputrescine:oxygen (EC 1.4.3.4), encoded by cthe:Chro_2389.
- N4-Acetylaminobutanal + H2O + NAD <=> 4-Acetamidobutanoate + NADH + 2 H+ in the cytosol. N4-Acetylaminobutanal:NAD+ oxidoreductase (EC 1.2.1.3), encoded by sld:T261_0279 or lbj:LBJ_0465.
- ATP + N-Acetyl-L-glutamate <=> n-acetylglutamyl-phosphate + ADP in the cytosol. ACETYLGLUTKIN-RXN (EC 2.7.2.8), encoded by lbj:LBJ_1017 or lst:LSS_07609.
- NADPH + H+ + n-acetylglutamyl-phosphate <=> NADP + Phosphate + 2-Acetamido-5-oxopentanoate in the cytosol. N-Acetyl-G-Glutamyl-Phosphate Reductase, Irreversible, Mitochondrial (EC 1.2.1.38), encoded by lbj:LBJ_1343.
- 2-Oxoglutarate + N-Acetylornithine <=> 2-Acetamido-5-oxopentanoate + L-Glutamate in the cytosol. 2-N-acetyl-L-ornithine:2-oxoglutarate 5-aminotransferase (EC 2.6.1.11), encoded by lbj:LBJ_1862.
- Acetyl-CoA + L-Glutamate => CoA + H+ + N-Acetyl-L-glutamate in the cytosol. Amino-Acid N-Acetyltransferase (EC 2.3.1.1), encoded by lbj:LBJ_0184 or lbj:LBJ_1017.
- ATP + L-Glutamate <=> ADP + L-Glutamyl 5-phosphate in the cytosol. ATP-L-glutamate 5-phosphotransferase (EC 2.7.2.11), encoded by lbj:LBJ_2491.
- L-Glutamyl 5-phosphate + NADPH + H+ => L-Glutamate5-semialdehyde + NADP + Phosphate in the cytosol. Glutamate-5-Semialdehyde Dehydrogenase, Glyoxysome (EC 1.2.1.41), encoded by lbj:LBJ_2490.
- L-Proline + NADP <=> 1-Pyrroline-5-carboxylate + NADPH + 2 H+ in the cytosol. 1-pyrroline-5-carboxylate reductase (EC 1.5.1.2), encoded by aka:TKWG_11425 or lbl:LBL_2052.
- NAD + L-Proline <=> NADH + 2 H+ + 1-Pyrroline-5-carboxylate in the cytosol. 1-pyrroline-5-carboxylate reductase (EC 1.5.1.2), encoded by aka:TKWG_11425 or lbl:LBL_2052.
- trans-4-Hydroxy-L-proline + NAD <=> 3-Hydroxy-L-1-pyrroline-5-carboxylate + NADH + 2 H+ in the cytosol. HPROa (EC 1.5.1.2), encoded by aka:TKWG_11425 or lbl:LBL_2052.
- NADP + trans-4-Hydroxy-L-proline <=> NADPH + 2 H+ + 3-Hydroxy-L-1-pyrroline-5-carboxylate in the cytosol. L-hydroxyproline dehydrogenase (NADP) (EC 1.5.1.2), encoded by aka:TKWG_11425 or lbl:LBL_2052.
- Creatinine + H2O + H+ <=> N-Methylhydantoin + NH3 in the cytosol. Creatinine iminohydrolase (EC 3.5.4.1, 3.5.4.21), encoded by lil:LA_4330.
- Allophanate + H2O + 3 H+ => 2 CO2 + 2 NH3 in the cytosol. Urea-1-carboxylate amidohydrolase (EC 3.5.1.54), encoded by ndp:E2C04_14660.
- 4-Aminobutanal + H2O + NADP <=> GABA + NADPH + 2 H+ in the cytosol. 4-Aminobutyraldehyde:NAD+ oxidoreductase (EC 1.2.1.3), encoded by sld:T261_0279 or lbj:LBJ_0465.
- H2O + NAD + 4-Aminobutanal <=> NADH + 2 H+ + GABA in the cytosol. 1-pyrroline dehydrogenase (EC 1.2.1.-, 1.2.1.19, 1.2.1.3), encoded by sld:T261_0279 or lbj:LBJ_0465.
- ATP + L-Arginine <=> Phosphoarginine + ADP + H+ in the cytosol. Atp:L-Arginine Nomega-Phosphotransferase (EC 2.7.3.3), encoded by alp:LPB137_00180.
- 4-Guanidinobutanamide + H2O => 4-Guanidinobutanoate + NH3 in the cytosol. 4-Guanidinobutanamide amidohydrolase (EC 3.5.1.4), encoded by lagg:B0E33_10030.